One subsystem of Phenylobacterium-zucineum (paromita98/RECONSTRUCTION-OF-GENOME-SCALE-METABOLIC-MODEL), a genome-scale metabolic model of Phenylobacterium zucineum: 18 reactions and 8 genes.

reaction | equation | compartment | EC | gene rule | PMID
L-Tryptophan:2-oxoglutarate aminotransferase | 2-Oxoglutarate + L-Tryptophan <=> L-Glutamate + Indolepyruvate | cytosol | 2.6.1.1, 2.6.1.57, 2.6.1.27 | NC_011144_1_2597668_2598834 | -
5-Hydroxy-L-tryptophan:2-oxoglutarate aminotransferase | 2-Oxoglutarate + 5-Hydroxy-L-tryptophan <=> L-Glutamate + 5-Hydroxyindolepyruvate | cytosol | 2.6.1.1, 2.6.1.57, 2.6.1.27 | NC_011144_1_2597668_2598834 | -
Indolelactate:NAD+ oxidoreductase | NAD + Indolelactate <=> H+ + NADH + Indolepyruvate | cytosol | 1.1.1.110, 1.1.1.222 | - | -
Phenyllactate:NAD+ oxidoreductase | NAD + PLCT <=> H+ + NADH + Phenylpyruvate | cytosol | 1.1.1.110, 1.1.1.222 | - | -
Phenyllactate:NADP+ oxidoreductase | NADP + PLCT <=> H+ + NADPH + Phenylpyruvate | cytosol | 1.1.1.110, 1.1.1.222 | - | -
4-hydroxyphenyllactate:NAD+ oxidoreductase | NAD + HPL <=> H+ + NADH + p-hydroxyphenylpyruvate | cytosol | 1.1.1.110, 1.1.1.222 | - | -
(R)-3-(4-hydroxyphenyl)lactate:NAD+ 2-oxidoreductase | NAD + (R)-3-(4-Hydroxyphenyl)lactate <=> H+ + NADH + p-hydroxyphenylpyruvate | cytosol | 1.1.1.110, 1.1.1.222 | - | -
4-Hydroxyphenyllactate:NADP+ oxidoreductase | NADP + HPL <=> H+ + NADPH + p-hydroxyphenylpyruvate | cytosol | 1.1.1.110, 1.1.1.222 | - | -
(R)-3-(4-hydroxyphenyl)lactate:NADP+ 2-oxidoreductase | NADP + (R)-3-(4-Hydroxyphenyl)lactate <=> H+ + NADPH + p-hydroxyphenylpyruvate | cytosol | 1.1.1.110, 1.1.1.222 | - | -
(E)-cinnamoyl-CoA:(R)-phenyllactate CoA-transferase | H+ + PLCT + Cinnamoyl-CoA => (E)-Cinnamate + (R)-Phenyllactyl-CoA | cytosol | 2.8.3.17 | - | -
3-(aryl)acrylate reductase | (E)-Cinnamate + ETF-Reduced => H+ + ETF-Oxidized + Phenylpropanoate | cytosol | 1.3.8.15 | NC_011144_1_1461261_1462418 or NC_011144_1_1885801_1884668 or NC_011144_1_2678655_2677492 or NC_011144_1_2740088_2738955 or NC_011144_1_2898429_2897341 or NC_011144_1_392344_391223 or NC_011144_1_984617_985741 | -
(R)-3-(aryl)lactoyl-CoA dehydratase | (R)-Phenyllactyl-CoA => H+ + H2O + Cinnamoyl-CoA | cytosol | 4.2.1.175 | - | -
(R)-3-(aryl)lactoyl-CoA dehydratase | (R)-3-(indol-3-yl)lactoyl-CoA => H2O + (E)-3-(indol-3-yl)acryloyl-CoA | cytosol | 4.2.1.175 | - | -
3-(aryl)acryloyl-CoA:(R)-3-(aryl)lactate CoA-transferase | Indolelactate + (E)-3-(indol-3-yl)acryloyl-CoA <=> (R)-3-(indol-3-yl)lactoyl-CoA + (2E)-3-(1H-indol-3-yl)prop-2-enoate | cytosol | 2.8.3.17 | - | -
3-(aryl)acrylate reductase | ETF-Reduced + (2E)-3-(1H-indol-3-yl)prop-2-enoate => H+ + ETF-Oxidized + 3-(1H-indol-3-yl)propanoate | cytosol | 1.3.8.15 | NC_011144_1_1461261_1462418 or NC_011144_1_1885801_1884668 or NC_011144_1_2678655_2677492 or NC_011144_1_2740088_2738955 or NC_011144_1_2898429_2897341 or NC_011144_1_392344_391223 or NC_011144_1_984617_985741 | -
(R)-3-(aryl)lactoyl-CoA dehydratase | (2R)-2-hydroxy-3-(4-hydroxyphenyl)propanoyl-CoA => H2O + 4-Coumaroyl-CoA | cytosol | 4.2.1.175 | - | -
3-(aryl)acryloyl-CoA:(R)-3-(aryl)lactate CoA-transferase | 4-Coumaroyl-CoA + (R)-3-(4-Hydroxyphenyl)lactate <=> 4-Coumarate + (2R)-2-hydroxy-3-(4-hydroxyphenyl)propanoyl-CoA | cytosol | 2.8.3.17 | - | -
3-(aryl)acrylate reductase | 4-Coumarate + ETF-Reduced => H+ + ETF-Oxidized + Phloretate | cytosol | 1.3.8.15 | NC_011144_1_1461261_1462418 or NC_011144_1_1885801_1884668 or NC_011144_1_2678655_2677492 or NC_011144_1_2740088_2738955 or NC_011144_1_2898429_2897341 or NC_011144_1_392344_391223 or NC_011144_1_984617_985741 | -

Subsystem: L-tyrosine degradation V (Stickland reaction)